One subsystem of AGORA2 Escherichia coli DEC4A, a genome-scale metabolic model of Escherichia coli DEC4A, version 2.01: 19 reactions and 15 genes.

1. 1-deoxy-D-xylulose 5-phosphate synthase, EC 4.1.3.37
   Glyceraldehyde 3-phosphate + H+ + Pyruvate -> CO2 + 1-deoxy-D-xylulose 5-phosphate  (cytosol)
   Genes: 868149.3.299.peg

2. 1-deoxy-D-xylulose reductoisomerase, reversible, EC 1.1.1.267
   1-deoxy-D-xylulose 5-phosphate + H+ + NADPH <-> 2-C-methyl-D-erythritol 4-phosphate + NADP+  (cytosol)
   Genes: BD60_RS24125 or WP_000811924.1

3. 2-C-methyl-D-erythritol 4-phosphate cytidylyltransferase, EC 2.7.7.60
   2-C-methyl-D-erythritol 4-phosphate + CTP + H+ -> 4-(cytidine 5-diphospho)-2-C-methyl-D-erythritol + Diphosphate  (cytosol)
   Genes: WP_000246158.1 or BD60_RS09365

4. 4-(cytidine 5-diphospho)-2-C-methyl-D-erythritol kinase, EC 2.7.1.148
   4-(cytidine 5-diphospho)-2-C-methyl-D-erythritol + ATP -> 2-phospho-4-(cytidine 5-diphospho)-2-C-methyl-D-erythritol + ADP + H+  (cytosol)

5. 2-C-methyl-D-erythritol 2,4-cyclodiphosphate synthase, EC 4.6.1.12
   2-phospho-4-(cytidine 5-diphospho)-2-C-methyl-D-erythritol -> 2-C-methyl-D-erythritol 2,4-cyclodiphosphate + CMP  (cytosol)
   Genes: BD60_RS09370 or WP_001219242.1

6. 2C-methyl-D-erythritol 2,4 cyclodiphosphate dehydratase, EC 1.17.7.1
   2-C-methyl-D-erythritol 2,4-cyclodiphosphate + NADH -> 1-hydroxy-2-methyl-2-(E)-butenyl 4-diphosphate + H2O + NAD+  (cytosol)
   Genes: BD60_RS10375

7. 1-hydroxy-2-methyl-2-(E)-butenyl 4-diphosphate reductase (dmpp), EC 1.17.1.2
   1-hydroxy-2-methyl-2-(E)-butenyl 4-diphosphate + H+ + NADH -> Dimethylallyl diphosphate + H2O + NAD+  (cytosol)
   Genes: WP_001166395.1 or BD60_RS01185

8. Dimethylallyl-diphosphate:aspulvinone-E dimethylallyltransferase
   Aspulvinone E + 2 Dimethylallyl diphosphate <-> Aspulvinone H + 2 Diphosphate  (cytosol)
   Genes: BD60_RS15940

9. 4-hydroxy-3-methylbut-2-enyl diphosphate reductase (NADP), reversible, EC 1.17.1.2
   1-hydroxy-2-methyl-2-(E)-butenyl 4-diphosphate + H+ + NADPH <-> Dimethylallyl diphosphate + H2O + NADP+  (cytosol)
   Genes: WP_001166395.1 or BD60_RS01185

10. dimethylallyl-diphosphate:naringenin 8-dimethylallyltransferase
   Dimethylallyl diphosphate + Naringenin <-> Flavaprenin + Diphosphate  (cytosol)
   Genes: BD60_RS03375

11. 1-hydroxy-2-methyl-2-(E)-butenyl 4-diphosphate reductase (ipdp), EC 1.17.1.2
   1-hydroxy-2-methyl-2-(E)-butenyl 4-diphosphate + H+ + NADH -> H2O + Isopentenyl diphosphate + NAD+  (cytosol)
   Genes: WP_001166395.1 or BD60_RS01185

12. geranylgeranyltranstransferase, EC 2.5.1.81
   2-trans,6-trans,10-trans-geranylgeranyl diphosphate(3-) + Isopentenyl diphosphate -> all-trans-Pentaprenyl diphosphate + Diphosphate  (cytosol)
   Genes: BD60_RS07150 or WP_001047341.1

13. trans-pentaprenyltranstransferase, EC 2.5.1.90
   Isopentenyl diphosphate + all-trans-Pentaprenyl diphosphate -> all-trans-Hexaprenyl diphosphate + Diphosphate  (cytosol)
   Genes: BD60_RS07150 or WP_001047341.1

14. trans-hexaprenyltranstransferase, EC 2.5.1.30
   all-trans-Hexaprenyl diphosphate + Isopentenyl diphosphate -> all-trans-Heptaprenyl diphosphate + Diphosphate  (cytosol)
   Genes: WP_001047341.1 or BD60_RS07150

15. all-trans-Heptaprenyltransferase, EC 2.5.1.90
   all-trans-Heptaprenyl diphosphate + Isopentenyl diphosphate -> all-trans-Octaprenyl diphosphate + Diphosphate  (cytosol)
   Genes: BD60_RS07150 or WP_001047341.1

16. prenyl transferase, EC 2.5.1.30
   Farnesyl diphosphate + 4 Isopentenyl diphosphate -> all-trans-Heptaprenyl diphosphate + 4 Diphosphate  (cytosol)

17. isopentenyl-diphosphateNAD(P)+ oxidoreductase, EC 1.17.1.2
   1-hydroxy-2-methyl-2-(E)-butenyl 4-diphosphate + H+ + NADPH -> H2O + Isopentenyl diphosphate + NADP+  (cytosol)
   Genes: WP_001166395.1 or BD60_RS01185

18. S-prenyl-L-cysteine:oxygen oxidoreductase
   H2O + O2 + Prenyl-L-cysteine -> L-cysteine + Hydrogen peroxide + Prenal  (cytosol)
   Genes: WP_001301936.1

19. solanesyl-diphosphate:4-hydroxybenzoate nonaprenyltransferase
   4-hydroxybenzoate + all-trans-Nonaprenyl diphosphate; solanesyl diphosphate <-> Nonaprenyl-4-hydroxybenzoate + Diphosphate  (cytosol)
   Genes: BD60_RS15940

Subsystem: Terpenoid backbone biosynthesis